lane122s000605_bin.2.o (franciscozorrilla/soil_auxo): Transport, Inner Membrane
Organism: an organism or community that the file does not name
137 reactions and 44 genes.
The model file names no subsystems; reactions are grouped by the subsystem or pathway that their identifiers have in BiGG, VMH, KEGG or MetaCyc, so a group may be only a fragment of its pathway.

- 1,2-Diacyl-sn-glycerol (ditetradecanoyl, n-C14:0) [periplasm] -> 1,2-Diacyl-sn-glycerol (ditetradecanoyl, n-C14:0) [cytosol]. 1,2 diacylglycerol transport via flipping (periplasm to cytoplasm, n-C14:0), no gene assigned.
- 1,2-Diacyl-sn-glycerol (dihexadecanoyl, n-C16:0) [periplasm] -> 1,2-Diacyl-sn-glycerol (dihexadecanoyl, n-C16:0) [cytosol]. 1,2 diacylglycerol transport via flipping (periplasm to cytoplasm, n-C16:0), no gene assigned.
- 1,2-Diacyl-sn-glycerol (dioctadecanoyl, n-C18:0) [periplasm] -> 1,2-Diacyl-sn-glycerol (dioctadecanoyl, n-C18:0) [cytosol]. 1,2 diacylglycerol transport via flipping (periplasm to cytoplasm, n-C18:0), no gene assigned.
- 1,2-Diacyl-sn-glycerol (dioctadec-11-enoyl, n-C18:1) [periplasm] -> 1,2-Diacyl-sn-glycerol (dioctadec-11-enoyl, n-C18:1) [cytosol]. 1,2 diacylglycerol transport via flipping (periplasm to cytoplasm, n-C18:1), no gene assigned.
- 2,5-diketo-D-gluconate [periplasm] + H+ [periplasm] -> 2,5-diketo-D-gluconate [cytosol] + H+ [cytosol]. 2 5 diketo D gluconate transport via proton symport  reversible  periplasm, no gene assigned.
- 2-Acyl-sn-glycero-3-phosphoethanolamine (n-C12:0) [periplasm] -> 2-Acyl-sn-glycero-3-phosphoethanolamine (n-C12:0) [cytosol]. 2-Acyl-sn-glycero-3-phosphoethanolamine (n-C12:0) transporter via facilitated diffusion (periplasm), no gene assigned.
- 2-Acyl-sn-glycero-3-phosphoethanolamine (n-C14:0) [periplasm] -> 2-Acyl-sn-glycero-3-phosphoethanolamine (n-C14:0) [cytosol]. 2-Acyl-sn-glycero-3-phosphoethanolamine (n-C14:0) transporter via facilitated diffusion (periplasm), no gene assigned.
- 2-Acyl-sn-glycero-3-phosphoethanolamine (n-C14:1) [periplasm] -> 2-Acyl-sn-glycero-3-phosphoethanolamine (n-C14:1) [cytosol]. 2-Acyl-sn-glycero-3-phosphoethanolamine (n-C14:1) transporter via facilitated diffusion (periplasm), no gene assigned.
- 2-Acyl-sn-glycero-3-phosphoethanolamine (n-C16:0) [periplasm] -> 2-Acyl-sn-glycero-3-phosphoethanolamine (n-C16:0) [cytosol]. 2-Acyl-sn-glycero-3-phosphoethanolamine (n-C16:0) transporter via facilitated diffusion (periplasm), no gene assigned.
- 2-Acyl-sn-glycero-3-phosphoethanolamine (n-C16:1) [periplasm] -> 2-Acyl-sn-glycero-3-phosphoethanolamine (n-C16:1) [cytosol]. 2-Acyl-sn-glycero-3-phosphoethanolamine (n-C16:1) transporter via facilitated diffusion (periplasm), no gene assigned.
- 2-Acyl-sn-glycero-3-phosphoethanolamine (n-C18:0) [periplasm] -> 2-Acyl-sn-glycero-3-phosphoethanolamine (n-C18:0) [cytosol]. 2-Acyl-sn-glycero-3-phosphoethanolamine (n-C18:0) transporter via facilitated diffusion (periplasm), no gene assigned.
- 2-Acyl-sn-glycero-3-phosphoethanolamine (n-C18:1) [periplasm] -> 2-Acyl-sn-glycero-3-phosphoethanolamine (n-C18:1) [cytosol]. 2-Acyl-sn-glycero-3-phosphoethanolamine (n-C18:1) transporter via facilitated diffusion (periplasm), no gene assigned.
- 2-Acyl-sn-glycero-3-phosphoglycerol (n-C12:0) [periplasm] -> 2-Acyl-sn-glycero-3-phosphoglycerol (n-C12:0) [cytosol]. 2-Acyl-sn-glycero-3-phosphoglycerol (n-C12:0) transporter via facilitated diffusion (periplasm), no gene assigned.
- 2-Acyl-sn-glycero-3-phosphoglycerol (n-C14:0) [periplasm] -> 2-Acyl-sn-glycero-3-phosphoglycerol (n-C14:0) [cytosol]. 2-Acyl-sn-glycero-3-phosphoglycerol (n-C14:0) transporter via facilitated diffusion (periplasm), no gene assigned.
- 2-Acyl-sn-glycero-3-phosphoglycerol (n-C14:1) [periplasm] -> 2-Acyl-sn-glycero-3-phosphoglycerol (n-C14:1) [cytosol]. 2-Acyl-sn-glycero-3-phosphoglycerol (n-C14:1) transporter via facilitated diffusion (periplasm), no gene assigned.
- 2-Acyl-sn-glycero-3-phosphoglycerol (n-C16:0) [periplasm] -> 2-Acyl-sn-glycero-3-phosphoglycerol (n-C16:0) [cytosol]. 2-Acyl-sn-glycero-3-phosphoglycerol (n-C16:0) transporter via facilitated diffusion (periplasm), no gene assigned.
- 2-Acyl-sn-glycero-3-phosphoglycerol (n-C16:1) [periplasm] -> 2-Acyl-sn-glycero-3-phosphoglycerol (n-C16:1) [cytosol]. 2-Acyl-sn-glycero-3-phosphoglycerol (n-C16:1) transporter via facilitated diffusion (periplasm), no gene assigned.
- 2-Acyl-sn-glycero-3-phosphoglycerol (n-C18:0) [periplasm] -> 2-Acyl-sn-glycero-3-phosphoglycerol (n-C18:0) [cytosol]. 2-Acyl-sn-glycero-3-phosphoglycerol (n-C18:0) transporter via facilitated diffusion (periplasm), no gene assigned.
- 2-Acyl-sn-glycero-3-phosphoglycerol (n-C18:1) [periplasm] -> 2-Acyl-sn-glycero-3-phosphoglycerol (n-C18:1) [cytosol]. 2-Acyl-sn-glycero-3-phosphoglycerol (n-C18:1) transporter via facilitated diffusion (periplasm), no gene assigned.
- N-Acetyl-D-glucosamine [periplasm] + Phosphoenolpyruvate [cytosol] -> N-Acetyl-D-glucosamine 6-phosphate [cytosol] + Pyruvate [cytosol]. N-Acetyl-D-glucosamine transport via PEP:Pyr PTS  (periplasm), encoded by k141_413306_flag_1_multi_7_0000_len_11804_7.
- N-Acetylneuraminate [periplasm] + H+ [periplasm] -> N-Acetylneuraminate [cytosol] + H+ [cytosol]. N-acetylneuraminate proton symport (periplasm), encoded by k141_221651_flag_1_multi_7_0000_len_5137_1.
- Acetate [periplasm] + 2 H+ [periplasm] -> Acetate [cytosol] + 2 H+ [cytosol]. Acetate transport in via proton symport, no gene assigned.
- Adenosine [periplasm] + H+ [periplasm] -> Adenosine [cytosol] + H+ [cytosol]. Adenosine transport in via proton symport (periplasm), encoded by k141_478916_flag_0_multi_6_9885_len_18673_4.
- D-Alanyl-D-alanine [periplasm] + ATP [cytosol] + H2O [cytosol] -> ADP [cytosol] + D-Alanyl-D-alanine [cytosol] + H+ [cytosol] + Phosphate [cytosol]. D-alanyl-D-alanine (DalaDala) transport via ABC system (periplasm), encoded by k141_352759_flag_1_multi_6_0000_len_4602_1.
- L-Arginine [periplasm] + ATP [cytosol] + H2O [cytosol] -> ADP [cytosol] + L-Arginine [cytosol] + H+ [cytosol] + Phosphate [cytosol]. L-arginine transport via ABC system (periplasm) (EC 3.6.3.21), encoded by k141_272616_flag_0_multi_5_9974_len_22798_1 or k141_323491_flag_1_multi_5_0000_len_3735_1.
- Arsenate [periplasm] + H+ [periplasm] -> Arsenate [cytosol] + H+ [cytosol]. Arsenate reversible transport via symport (periplasm), encoded by k141_508843_flag_0_multi_6_9938_len_11710_8.
- L-Aspartate [periplasm] + ATP [cytosol] + H2O [cytosol] -> ADP [cytosol] + L-Aspartate [cytosol] + H+ [cytosol] + Phosphate [cytosol]. L-aspartate transport via ABC system (periplasm) (EC 3.6.3.21), encoded by k141_249689_flag_1_multi_7_0000_len_8893_6.
- L-Aspartate [periplasm] <-> L-Aspartate [cytosol]. L-aspartate uptake via facillitated diffusion, no gene assigned.
- L-Aspartate [periplasm] + H+ [periplasm] -> L-Aspartate [cytosol] + H+ [cytosol]. L-aspartate transport in via proton symport (periplasm), encoded by k141_154046_flag_1_multi_4_9978_len_4636_3.
- Butanol [periplasm] + H+ [periplasm] -> Butanol [cytosol] + H+ [cytosol]. Butanol transport via proton symport (periplasm), no gene assigned.
- Benzoate [periplasm] + H+ [periplasm] -> Benzoate [cytosol] + H+ [cytosol]. Benzoate transport in via proton symport (periplasm), no gene assigned.
- ATP [cytosol] + Cys Gly [periplasm] + H2O [cytosol] -> ADP [cytosol] + Cys Gly [cytosol] + H+ [cytosol] + Phosphate [cytosol]. L-Cysteinylglycine (Cys-Gly) transport via ABC system (periplasm), encoded by k141_352759_flag_1_multi_6_0000_len_4602_1.
- N,N'-diacetylchitobiose [periplasm] + Phosphoenolpyruvate [cytosol] -> Diacetylchitobiose-6-phosphate [cytosol] + Pyruvate [cytosol]. Chitobiose transport via PEP:Pyr PTS (periplasm), encoded by k141_413306_flag_1_multi_7_0000_len_11804_7.
- CO2 [periplasm] <-> CO2 [cytosol]. CO2 transporter via diffusion (periplasm), spontaneous (no gene).
- ATP [cytosol] + Copper [periplasm] + H2O [cytosol] -> ADP [cytosol] + Copper [cytosol] + H+ [cytosol] + Phosphate [cytosol]. Copper transport via ABC system (periplasm) (EC 3.6.3.4), encoded by k141_494419_flag_1_multi_6_0000_len_5998_5.
- Hydrogen cyanide [periplasm] + H+ [periplasm] -> Hydrogen cyanide [cytosol] + H+ [cytosol]. Cyanate transport via proton symport  periplasm, no gene assigned.
- Cytidine [periplasm] + H+ [periplasm] -> Cytidine [cytosol] + H+ [cytosol]. Cytidine transport in via proton symport (periplasm), encoded by k141_478916_flag_0_multi_6_9885_len_18673_4.
- Deoxyadenosine [periplasm] + H+ [periplasm] -> Deoxyadenosine [cytosol] + H+ [cytosol]. Deoxyadenosine transport in via proton symport (periplasm), encoded by k141_478916_flag_0_multi_6_9885_len_18673_4.
- D-Alanine [periplasm] + H+ [periplasm] -> D-Alanine [cytosol] + H+ [cytosol]. D-alanine transport in via proton symport (periplasm), no gene assigned.
- Deoxycytidine [periplasm] + H+ [periplasm] -> Deoxycytidine [cytosol] + H+ [cytosol]. Deoxycytidine transport in via proton symport (periplasm), encoded by k141_478916_flag_0_multi_6_9885_len_18673_4.
- Deoxyguanosine [periplasm] + H+ [periplasm] -> Deoxyguanosine [cytosol] + H+ [cytosol]. Deoxyguanosine transport in via proton symport (periplasm), encoded by k141_478916_flag_0_multi_6_9885_len_18673_4.
- Deoxyinosine [periplasm] + H+ [periplasm] -> Deoxyinosine [cytosol] + H+ [cytosol]. Deoxyinosine transport in via proton symport (periplasm), encoded by k141_478916_flag_0_multi_6_9885_len_18673_4.
- Deoxyuridine [periplasm] + H+ [periplasm] -> Deoxyuridine [cytosol] + H+ [cytosol]. Deoxyuridine transport in via proton symport (periplasm), encoded by k141_478916_flag_0_multi_6_9885_len_18673_4.
- H+ [periplasm] + D-Lactate [periplasm] -> H+ [cytosol] + D-Lactate [cytosol]. D-lactate transport via proton symport (periplasm), encoded by k141_301661_flag_1_multi_5_0000_len_3843_2.
- Ethanol [periplasm] <-> Ethanol [cytosol]. Ethanol reversible transport via diffusion (periplasm), spontaneous (no gene).
- ATP [cytosol] + Butyrate (n-C4:0) [periplasm] + CoA [cytosol] + H+ [periplasm] -> AMP [cytosol] + Butanoyl-CoA [cytosol] + H+ [cytosol] + Diphosphate [cytosol]. Fatty-acid--CoA ligase (butanoate transport via vectoral Co-A coupling), no gene assigned.
- 3-Methylbutanoic acid [periplasm] + ATP [cytosol] + CoA [cytosol] + H+ [periplasm] -> AMP [cytosol] + H+ [cytosol] + Isovaleryl-CoA [cytosol] + Diphosphate [cytosol]. Fatty-acid--CoA ligase (isovalerate transport via vectoral Co-A coupling), no gene assigned.
- ATP [cytosol] + CoA [cytosol] + H+ [periplasm] + Pentanoate [periplasm] -> AMP [cytosol] + H+ [cytosol] + Diphosphate [cytosol] + Pentanoyl-CoA [cytosol]. Fatty-acid--CoA ligase (pentanoate / valerate transport via vectoral Co-A coupling), no gene assigned.
- ATP [cytosol] + Sn-Glycero-3-phosphoethanolamine [periplasm] + H2O [cytosol] -> ADP [cytosol] + Sn-Glycero-3-phosphoethanolamine [cytosol] + H+ [cytosol] + Phosphate [cytosol]. Sn-glycerol-3-phosphoethanolamine transport via ABC system (periplasm), encoded by k141_180062_flag_1_multi_6_0000_len_3286_1.
- ATP [cytosol] + Glycerophosphoglycerol [periplasm] + H2O [cytosol] -> ADP [cytosol] + Glycerophosphoglycerol [cytosol] + H+ [cytosol] + Phosphate [cytosol]. Sn-glycerol-3-phosphoglycerol transport via ABC system (periplasm), encoded by k141_180062_flag_1_multi_6_0000_len_3286_1.
- D-Galactarate [periplasm] + H+ [periplasm] -> D-Galactarate [cytosol] + H+ [cytosol]. D-galactarte transport via proton symport, reversible (periplasm), encoded by k141_501624_flag_1_multi_5_0000_len_13820_4.
- D-Galacturonate [periplasm] + H+ [periplasm] -> D-Galacturonate [cytosol] + H+ [cytosol]. D-galacturonate transport via proton symport, reversible (periplasm), encoded by k141_72078_flag_1_multi_7_0000_len_11232_5.
- D-Gluconate [periplasm] + H+ [periplasm] -> D-Gluconate [cytosol] + H+ [cytosol]. D-gluconate transport via proton symport, reversible (periplasm), encoded by k141_309119_flag_1_multi_6_0000_len_5706_3.
- D-Glucuronate [periplasm] + H+ [periplasm] -> D-Glucuronate [cytosol] + H+ [cytosol]. D-glucuronate transport via proton symport, reversible (periplasm), encoded by k141_72078_flag_1_multi_7_0000_len_11232_5.
- D-Glucose [periplasm] + Phosphoenolpyruvate [cytosol] -> D-Glucose 6-phosphate [cytosol] + Pyruvate [cytosol]. D-glucose transport via PEP:Pyr PTS (periplasm), encoded by k141_413306_flag_1_multi_7_0000_len_11804_7.
- ATP [cytosol] + L-Glutamate [periplasm] + H2O [cytosol] -> ADP [cytosol] + L-Glutamate [cytosol] + H+ [cytosol] + Phosphate [cytosol]. L-glutamate transport via ABC system (periplasm) (EC 3.6.3.21), encoded by k141_249689_flag_1_multi_7_0000_len_8893_6.
- L-Glutamate [periplasm] + H+ [periplasm] -> L-Glutamate [cytosol] + H+ [cytosol]. L-glutamate transport via proton symport, reversible (periplasm), encoded by k141_154046_flag_1_multi_4_9978_len_4636_3.
- ATP [cytosol] + Glycerol 3-phosphate [periplasm] + H2O [cytosol] -> ADP [cytosol] + Glycerol 3-phosphate [cytosol] + H+ [cytosol] + Phosphate [cytosol]. Sn-Glycerol 3-phosphate transport via ABC system (periplasm) (EC 3.6.3.20), encoded by k141_180062_flag_1_multi_6_0000_len_3286_1.
- Glycerol 3-phosphate [periplasm] + Phosphate [cytosol] -> Glycerol 3-phosphate [cytosol] + Phosphate [periplasm]. Glycerol-3-phosphate : phosphate antiporter (periplasm), encoded by k141_154774_flag_1_multi_3_0000_len_1556_1.
- Glycolate [periplasm] + H+ [periplasm] -> Glycolate [cytosol] + H+ [cytosol]. Glycolate transport via proton symport, reversible (periplasm), encoded by k141_301661_flag_1_multi_5_0000_len_3843_2.
- Glycerol [cytosol] <-> Glycerol [periplasm]. Glycerol transport via channel (periplasm), spontaneous (no gene).
- Guanosine [periplasm] + H+ [periplasm] -> Guanosine [cytosol] + H+ [cytosol]. Guanosine transport in via proton symport (periplasm), encoded by k141_478916_flag_0_multi_6_9885_len_18673_4.
- Guanine [periplasm] + H+ [periplasm] -> Guanine [cytosol] + H+ [cytosol]. Guanine transport in via proton symport (periplasm), encoded by k141_474284_flag_1_multi_6_0000_len_9870_8.
- H2O [periplasm] <-> H2O [cytosol]. H2O transport via diffusion (periplasm), spontaneous (no gene).
- Hydrogen [periplasm] <-> Hydrogen [cytosol]. Hydrogen transport diffusion (periplasm), spontaneous (no gene).
- Mercury charged 2 [periplasm] -> Mercury charged 2 [cytosol]. Mercury  Hg2  transport via diffusion  periplasm to cytoplasm, no gene assigned.
- H+ [periplasm] + Hypoxanthine [periplasm] -> H+ [cytosol] + Hypoxanthine [cytosol]. Hypoxanthine transport in via proton symport (periplasm), encoded by k141_474284_flag_1_multi_6_0000_len_9870_8.
- ATP [cytosol] + H2O [cytosol] + L-Isoleucine [periplasm] -> ADP [cytosol] + H+ [cytosol] + L-Isoleucine [cytosol] + Phosphate [cytosol]. L-isoleucine transport via ABC system (periplasm), encoded by k141_145223_flag_1_multi_5_0000_len_14207_4.
- H+ [periplasm] + Indole [periplasm] -> H+ [cytosol] + Indole [cytosol]. Indole transport via proton symport, irreversible (periplasm), encoded by k141_282278_flag_1_multi_4_0000_len_1934_1 or (k141_222899_flag_1_multi_5_0000_len_8007_1 and k141_282278_flag_1_multi_4_0000_len_1934_1) or (k141_282278_flag_1_multi_4_0000_len_1934_1 and k141_58006_flag_1_multi_5_0000_len_6606_1).
- H+ [periplasm] + Inosine [periplasm] -> H+ [cytosol] + Inosine [cytosol]. Inosine transport in via proton symport (periplasm), encoded by k141_478916_flag_0_multi_6_9885_len_18673_4.
- ATP [cytosol] + H2O [cytosol] + L-Leucine [periplasm] -> ADP [cytosol] + H+ [cytosol] + L-Leucine [cytosol] + Phosphate [cytosol]. L-leucine transport via ABC system (periplasm), encoded by k141_145223_flag_1_multi_5_0000_len_14207_4.
- ATP [cytosol] + H2O [cytosol] + L-Lysine [periplasm] -> ADP [cytosol] + H+ [cytosol] + L-Lysine [cytosol] + Phosphate [cytosol]. L-lysine transport via ABC system (periplasm) (EC 3.6.3.21), encoded by k141_272616_flag_0_multi_5_9974_len_22798_1 or k141_323491_flag_1_multi_5_0000_len_3735_1.
- H+ [periplasm] + L-Lactate [periplasm] -> H+ [cytosol] + L-Lactate [cytosol]. L-lactate reversible transport via proton symport (periplasm), encoded by k141_301661_flag_1_multi_5_0000_len_3843_2.
- ATP [cytosol] + H2O [cytosol] + Maltohexaose [periplasm] -> ADP [cytosol] + H+ [cytosol] + Maltohexaose [cytosol] + Phosphate [cytosol]. Maltohexaose transport via ABC system (periplasm), encoded by k141_180062_flag_1_multi_6_0000_len_3286_1 or k141_460704_flag_1_multi_5_9257_len_7735_3.
- ATP [cytosol] + H2O [cytosol] + Maltopentaose [periplasm] -> ADP [cytosol] + H+ [cytosol] + Maltopentaose [cytosol] + Phosphate [cytosol]. Maltopentaose transport via ABC system (periplasm), encoded by k141_180062_flag_1_multi_6_0000_len_3286_1 or k141_460704_flag_1_multi_5_9257_len_7735_3.
- Methanol [periplasm] <-> Methanol [cytosol]. Methanol reversible transport via diffusion (periplasm), spontaneous (no gene).
- ATP [cytosol] + H2O [cytosol] + L-Methionine [periplasm] -> ADP [cytosol] + H+ [cytosol] + L-Methionine [cytosol] + Phosphate [cytosol]. L-methionine transport via ABC system (periplasm), encoded by k141_279661_flag_1_multi_6_0000_len_13703_5.
- H+ [periplasm] + Magnesium [periplasm] -> H+ [cytosol] + Magnesium [cytosol]. Magnesium transport in via proton symport (periplasm), encoded by k141_508668_flag_1_multi_5_0000_len_3239_2.
- ATP [cytosol] + H2O [cytosol] + Methanesulfonate [periplasm] -> ADP [cytosol] + H+ [cytosol] + Methanesulfonate [cytosol] + Phosphate [cytosol]. Methanesulfonate transport via ABC system (periplasm), encoded by k141_467108_flag_1_multi_7_0000_len_4978_2.
- ATP [cytosol] + H2O [cytosol] + Ornithine [periplasm] -> ADP [cytosol] + H+ [cytosol] + Ornithine [cytosol] + Phosphate [cytosol]. Ornithine transport via ABC system (periplasm) (EC 3.6.3.21), encoded by k141_272616_flag_0_multi_5_9974_len_22798_1 or k141_323491_flag_1_multi_5_0000_len_3735_1.
- Formate [cytosol] + Oxalate [periplasm] <-> Formate [periplasm] + Oxalate [cytosol]. Oxalate:Formate antiporter (periplasm), encoded by k141_371579_flag_1_multi_4_0000_len_2140_2.
- ATP [cytosol] + H2O [cytosol] + 1,2-didodecanoyl-sn-glycerol 3-phosphate [cytosol] -> ADP [cytosol] + H+ [cytosol] + 1,2-didodecanoyl-sn-glycerol 3-phosphate [periplasm] + Phosphate [cytosol]. Phosphatidate transport via ABC system (n-C12:0, periplasm), encoded by k141_202174_flag_1_multi_6_0000_len_5671_3 or k141_85537_flag_1_multi_5_0000_len_3108_3.
- ATP [cytosol] + H2O [cytosol] + 1,2-ditetradecanoyl-sn-glycerol 3-phosphate [cytosol] -> ADP [cytosol] + H+ [cytosol] + 1,2-ditetradecanoyl-sn-glycerol 3-phosphate [periplasm] + Phosphate [cytosol]. Phosphatidate transport via ABC system (n-C14:0, periplasm), encoded by k141_202174_flag_1_multi_6_0000_len_5671_3 or k141_85537_flag_1_multi_5_0000_len_3108_3.
- ATP [cytosol] + H2O [cytosol] + 1,2-ditetradec-7-enoyl-sn-glycerol 3-phosphate [cytosol] -> ADP [cytosol] + H+ [cytosol] + 1,2-ditetradec-7-enoyl-sn-glycerol 3-phosphate [periplasm] + Phosphate [cytosol]. Phosphatidate transport via ABC system (n-C14:1, periplasm), encoded by k141_202174_flag_1_multi_6_0000_len_5671_3 or k141_85537_flag_1_multi_5_0000_len_3108_3.
- ATP [cytosol] + H2O [cytosol] + 1,2-dihexadecanoyl-sn-glycerol 3-phosphate [cytosol] -> ADP [cytosol] + H+ [cytosol] + 1,2-dihexadecanoyl-sn-glycerol 3-phosphate [periplasm] + Phosphate [cytosol]. Phosphatidate transport via ABC system (n-C16:0, periplasm), encoded by k141_202174_flag_1_multi_6_0000_len_5671_3 or k141_85537_flag_1_multi_5_0000_len_3108_3.
- ATP [cytosol] + H2O [cytosol] + 1,2-dihexadec-9-enoyl-sn-glycerol 3-phosphate [cytosol] -> ADP [cytosol] + H+ [cytosol] + 1,2-dihexadec-9-enoyl-sn-glycerol 3-phosphate [periplasm] + Phosphate [cytosol]. Phosphatidate transport via ABC system (n-C16:1, periplasm), encoded by k141_202174_flag_1_multi_6_0000_len_5671_3 or k141_85537_flag_1_multi_5_0000_len_3108_3.
- ATP [cytosol] + H2O [cytosol] + 1,2-dioctadecanoyl-sn-glycerol 3-phosphate [cytosol] -> ADP [cytosol] + H+ [cytosol] + 1,2-dioctadecanoyl-sn-glycerol 3-phosphate [periplasm] + Phosphate [cytosol]. Phosphatidate transport via ABC system (n-C18:0, periplasm), encoded by k141_202174_flag_1_multi_6_0000_len_5671_3 or k141_85537_flag_1_multi_5_0000_len_3108_3.
- ATP [cytosol] + H2O [cytosol] + 1,2-dioctadec-11-enoyl-sn-glycerol 3-phosphate [cytosol] -> ADP [cytosol] + H+ [cytosol] + 1,2-dioctadec-11-enoyl-sn-glycerol 3-phosphate [periplasm] + Phosphate [cytosol]. Phosphatidate transport via ABC system (n-C18:1, periplasm), encoded by k141_202174_flag_1_multi_6_0000_len_5671_3 or k141_85537_flag_1_multi_5_0000_len_3108_3.
- ATP [cytosol] + H2O [cytosol] + Phosphatidylethanolamine (didodecanoyl, n-C12:0) [cytosol] -> ADP [cytosol] + H+ [cytosol] + Phosphatidylethanolamine (didodecanoyl, n-C12:0) [periplasm] + Phosphate [cytosol]. Phosphatidylethanolamine transport via ABC system (n-C12:0, periplasm), encoded by k141_202174_flag_1_multi_6_0000_len_5671_3 or k141_85537_flag_1_multi_5_0000_len_3108_3.
- ATP [cytosol] + H2O [cytosol] + Phosphatidylethanolamine (ditetradecanoyl, n-C14:0) [cytosol] -> ADP [cytosol] + H+ [cytosol] + Phosphatidylethanolamine (ditetradecanoyl, n-C14:0) [periplasm] + Phosphate [cytosol]. Phosphatidylethanolamine transport via ABC system (n-C14:0, periplasm), encoded by k141_202174_flag_1_multi_6_0000_len_5671_3 or k141_85537_flag_1_multi_5_0000_len_3108_3.
- ATP [cytosol] + H2O [cytosol] + Phosphatidylethanolamine (ditetradec-7-enoyl, n-C14:1) [cytosol] -> ADP [cytosol] + H+ [cytosol] + Phosphatidylethanolamine (ditetradec-7-enoyl, n-C14:1) [periplasm] + Phosphate [cytosol]. Phosphatidylethanolamine transport via ABC system (n-C14:1, periplasm), encoded by k141_202174_flag_1_multi_6_0000_len_5671_3 or k141_85537_flag_1_multi_5_0000_len_3108_3.
- ATP [cytosol] + H2O [cytosol] + Phosphatidylethanolamine (dihexadecanoyl, n-C16:0) [cytosol] -> ADP [cytosol] + H+ [cytosol] + Phosphatidylethanolamine (dihexadecanoyl, n-C16:0) [periplasm] + Phosphate [cytosol]. Phosphatidylethanolamine transport via ABC system (n-C16:0, periplasm), encoded by k141_202174_flag_1_multi_6_0000_len_5671_3 or k141_85537_flag_1_multi_5_0000_len_3108_3.
- ATP [cytosol] + H2O [cytosol] + Phosphatidylethanolamine (dihexadec-9enoyl, n-C16:1) [cytosol] -> ADP [cytosol] + H+ [cytosol] + Phosphatidylethanolamine (dihexadec-9enoyl, n-C16:1) [periplasm] + Phosphate [cytosol]. Phosphatidylethanolamine transport via ABC system (n-C16:1, periplasm), encoded by k141_202174_flag_1_multi_6_0000_len_5671_3 or k141_85537_flag_1_multi_5_0000_len_3108_3.
- ATP [cytosol] + H2O [cytosol] + Phosphatidylethanolamine (dioctadecanoyl, n-C18:0) [cytosol] -> ADP [cytosol] + H+ [cytosol] + Phosphatidylethanolamine (dioctadecanoyl, n-C18:0) [periplasm] + Phosphate [cytosol]. Phosphatidylethanolamine transport via ABC system (n-C18:0, periplasm), encoded by k141_202174_flag_1_multi_6_0000_len_5671_3 or k141_85537_flag_1_multi_5_0000_len_3108_3.
- ATP [cytosol] + H2O [cytosol] + Phosphatidylethanolamine (dioctadec-11-enoyl, n-C18:1) [cytosol] -> ADP [cytosol] + H+ [cytosol] + Phosphatidylethanolamine (dioctadec-11-enoyl, n-C18:1) [periplasm] + Phosphate [cytosol]. Phosphatidylethanolamine transport via ABC system (n-C18:1, periplasm), encoded by k141_202174_flag_1_multi_6_0000_len_5671_3 or k141_85537_flag_1_multi_5_0000_len_3108_3.
- ATP [cytosol] + H2O [cytosol] + Phosphatidylglycerol (didodecanoyl, n-C12:0) [cytosol] -> ADP [cytosol] + H+ [cytosol] + Phosphatidylglycerol (didodecanoyl, n-C12:0) [periplasm] + Phosphate [cytosol]. Phosphatidylglycerol transport via ABC system (n-C12:0, periplasm), encoded by k141_202174_flag_1_multi_6_0000_len_5671_3 or k141_85537_flag_1_multi_5_0000_len_3108_3.
- ATP [cytosol] + H2O [cytosol] + Phosphatidylglycerol (ditetradecanoyl, n-C14:0) [cytosol] -> ADP [cytosol] + H+ [cytosol] + Phosphatidylglycerol (ditetradecanoyl, n-C14:0) [periplasm] + Phosphate [cytosol]. Phosphatidylglycerol transport via ABC system (n-C14:0, periplasm), encoded by k141_202174_flag_1_multi_6_0000_len_5671_3 or k141_85537_flag_1_multi_5_0000_len_3108_3.
- ATP [cytosol] + H2O [cytosol] + Phosphatidylglycerol (ditetradec-7-enoyl, n-C14:1) [cytosol] -> ADP [cytosol] + H+ [cytosol] + Phosphatidylglycerol (ditetradec-7-enoyl, n-C14:1) [periplasm] + Phosphate [cytosol]. Phosphatidylglycerol transport via ABC system (n-C14:1, periplasm), encoded by k141_202174_flag_1_multi_6_0000_len_5671_3 or k141_85537_flag_1_multi_5_0000_len_3108_3.
- ATP [cytosol] + H2O [cytosol] + Phosphatidylglycerol (dihexadecanoyl, n-C16:0) [cytosol] -> ADP [cytosol] + H+ [cytosol] + Phosphatidylglycerol (dihexadecanoyl, n-C16:0) [periplasm] + Phosphate [cytosol]. Phosphatidylglycerol transport via ABC system (n-C16:0, periplasm), encoded by k141_202174_flag_1_multi_6_0000_len_5671_3 or k141_85537_flag_1_multi_5_0000_len_3108_3.
- ATP [cytosol] + H2O [cytosol] + Phosphatidylglycerol (dihexadec-9-enoyl, n-C16:1) [cytosol] -> ADP [cytosol] + H+ [cytosol] + Phosphatidylglycerol (dihexadec-9-enoyl, n-C16:1) [periplasm] + Phosphate [cytosol]. Phosphatidylglycerol transport via ABC system (n-C16:1, periplasm), encoded by k141_202174_flag_1_multi_6_0000_len_5671_3 or k141_85537_flag_1_multi_5_0000_len_3108_3.
- ATP [cytosol] + H2O [cytosol] + Phosphatidylglycerol (dioctadecanoyl, n-C18:0) [cytosol] -> ADP [cytosol] + H+ [cytosol] + Phosphatidylglycerol (dioctadecanoyl, n-C18:0) [periplasm] + Phosphate [cytosol]. Phosphatidylglycerol transport via ABC system (n-C18:0, periplasm), encoded by k141_202174_flag_1_multi_6_0000_len_5671_3 or k141_85537_flag_1_multi_5_0000_len_3108_3.
- ATP [cytosol] + H2O [cytosol] + Phosphatidylglycerol (dioctadec-11-enoyl, n-C18:1) [cytosol] -> ADP [cytosol] + H+ [cytosol] + Phosphatidylglycerol (dioctadec-11-enoyl, n-C18:1) [periplasm] + Phosphate [cytosol]. Phosphatidylglycerol transport via ABC system (n-C18:1, periplasm), encoded by k141_202174_flag_1_multi_6_0000_len_5671_3 or k141_85537_flag_1_multi_5_0000_len_3108_3.
- ATP [cytosol] + H2O [cytosol] + Phosphatidylglycerophosphate (didodecanoyl, n-C12:0) [cytosol] -> ADP [cytosol] + H+ [cytosol] + Phosphatidylglycerophosphate (didodecanoyl, n-C12:0) [periplasm] + Phosphate [cytosol]. Phosphatidylglycerophosphate transport via ABC system (n-C12:0, periplasm), encoded by k141_202174_flag_1_multi_6_0000_len_5671_3 or k141_85537_flag_1_multi_5_0000_len_3108_3.
- ATP [cytosol] + H2O [cytosol] + Phosphatidylglycerophosphate (ditetradecanoyl, n-C14:0) [cytosol] -> ADP [cytosol] + H+ [cytosol] + Phosphatidylglycerophosphate (ditetradecanoyl, n-C14:0) [periplasm] + Phosphate [cytosol]. Phosphatidylglycerophosphate transport via ABC system (n-C14:0, periplasm), encoded by k141_202174_flag_1_multi_6_0000_len_5671_3 or k141_85537_flag_1_multi_5_0000_len_3108_3.
- ATP [cytosol] + H2O [cytosol] + Phosphatidylglycerophosphate (ditetradec-7-enoyl, n-C14:1) [cytosol] -> ADP [cytosol] + H+ [cytosol] + Phosphatidylglycerophosphate (ditetradec-7-enoyl, n-C14:1) [periplasm] + Phosphate [cytosol]. Phosphatidylglycerophosphate transport via ABC system (n-C14:1, periplasm), encoded by k141_202174_flag_1_multi_6_0000_len_5671_3 or k141_85537_flag_1_multi_5_0000_len_3108_3.
- ATP [cytosol] + H2O [cytosol] + Phosphatidylglycerophosphate (dihexadecanoyl, n-C16:0) [cytosol] -> ADP [cytosol] + H+ [cytosol] + Phosphatidylglycerophosphate (dihexadecanoyl, n-C16:0) [periplasm] + Phosphate [cytosol]. Phosphatidylglycerophosphate transport via ABC system (n-C16:0, periplasm), encoded by k141_202174_flag_1_multi_6_0000_len_5671_3 or k141_85537_flag_1_multi_5_0000_len_3108_3.
- ATP [cytosol] + H2O [cytosol] + Phosphatidylglycerophosphate (dihexadec-9-enoyl, n-C16:1) [cytosol] -> ADP [cytosol] + H+ [cytosol] + Phosphatidylglycerophosphate (dihexadec-9-enoyl, n-C16:1) [periplasm] + Phosphate [cytosol]. Phosphatidylglycerophosphate transport via ABC system (n-C16:1, periplasm), encoded by k141_202174_flag_1_multi_6_0000_len_5671_3 or k141_85537_flag_1_multi_5_0000_len_3108_3.
- ATP [cytosol] + H2O [cytosol] + Phosphatidylglycerophosphate (dioctadecanoyl, n-C18:0) [cytosol] -> ADP [cytosol] + H+ [cytosol] + Phosphatidylglycerophosphate (dioctadecanoyl, n-C18:0) [periplasm] + Phosphate [cytosol]. Phosphatidylglycerophosphate transport via ABC system (n-C18:0, periplasm), encoded by k141_202174_flag_1_multi_6_0000_len_5671_3 or k141_85537_flag_1_multi_5_0000_len_3108_3.
- ATP [cytosol] + H2O [cytosol] + Phosphatidylglycerophosphate (dioctadec-11-enoyl, n-C18:1) [cytosol] -> ADP [cytosol] + H+ [cytosol] + Phosphatidylglycerophosphate (dioctadec-11-enoyl, n-C18:1) [periplasm] + Phosphate [cytosol]. Phosphatidylglycerophosphate transport via ABC system (n-C18:1, periplasm), encoded by k141_202174_flag_1_multi_6_0000_len_5671_3 or k141_85537_flag_1_multi_5_0000_len_3108_3.
- Sodium [periplasm] + Propionate (n-C3:0) [periplasm] -> Sodium [cytosol] + Propionate (n-C3:0) [cytosol]. Na+/Propionate symporter (periplasm), encoded by k141_67639_flag_1_multi_6_0000_len_23830_2.
- H+ [periplasm] + 1-Propanol [periplasm] -> H+ [cytosol] + 1-Propanol [cytosol]. Propanol transport in via proton symport (periplasm), no gene assigned.
- ATP [cytosol] + H2O [cytosol] + L-Prolinylglycine [periplasm] -> ADP [cytosol] + H+ [cytosol] + Phosphate [cytosol] + L-Prolinylglycine [cytosol]. L-Prolinylglycine (Pro-Gly) transport via ABC system (periplasm), encoded by k141_352759_flag_1_multi_6_0000_len_4602_1.
- ATP [cytosol] + H2O [cytosol] + Putrescine [periplasm] -> ADP [cytosol] + H+ [cytosol] + Phosphate [cytosol] + Putrescine [cytosol]. Putrescine transport via ABC system (periplasm) (EC 3.6.3.31), encoded by k141_117702_flag_1_multi_6_0000_len_4309_1 or k141_272616_flag_0_multi_5_9974_len_22798_1 or k141_460704_flag_1_multi_5_9257_len_7735_3 or k141_91643_flag_1_multi_6_0000_len_7723_2 or (k141_10999_flag_1_multi_7_0000_len_8402_7 and k141_272616_flag_0_multi_5_9974_len_22798_1).
- H+ [periplasm] + Pyruvate [periplasm] -> H+ [cytosol] + Pyruvate [cytosol]. Pyruvate reversible transport via proton symport (periplasm), no gene assigned.
- ATP [cytosol] + H2O [cytosol] + Salmochelin-S4 [cytosol] -> ADP [cytosol] + H+ [cytosol] + Phosphate [cytosol] + Salmochelin-S4 [periplasm]. Salmochelin S4 transport via ABC system periplasm, no gene assigned.
- H+ [periplasm] + Shikimate [periplasm] -> H+ [cytosol] + Shikimate [cytosol]. Shikimate transport in via proton symport (periplasm), encoded by k141_225207_flag_1_multi_8_0000_len_23845_18 or k141_278544_flag_1_multi_7_0000_len_4768_1.
- ATP [cytosol] + H2O [cytosol] + Sulfite [periplasm] -> ADP [cytosol] + H+ [cytosol] + Phosphate [cytosol] + Sulfite [cytosol]. Sulfite transport via ABC system (periplasm), encoded by k141_91643_flag_1_multi_6_0000_len_7723_2.
- ATP [cytosol] + H2O [cytosol] + Spermidine [periplasm] -> ADP [cytosol] + H+ [cytosol] + Phosphate [cytosol] + Spermidine [cytosol]. Spermidine transport via ABC system (periplasm) (EC 3.6.3.31), encoded by k141_117702_flag_1_multi_6_0000_len_4309_1 or k141_460704_flag_1_multi_5_9257_len_7735_3.
- ATP [cytosol] + H2O [cytosol] + Sulfoacetate [periplasm] -> ADP [cytosol] + H+ [cytosol] + Phosphate [cytosol] + Sulfoacetate [cytosol]. Sulfoacetate transport via ABC system (periplasm), encoded by k141_467108_flag_1_multi_7_0000_len_4978_2.
- Thiocyanate [periplasm] <-> Thiocyanate [cytosol]. Thiocyanate transport via diffusion  periplasm to periplasm, spontaneous (no gene).
- H+ [periplasm] + Thymidine [periplasm] -> H+ [cytosol] + Thymidine [cytosol]. Thymidine transport in via proton symport (periplasm), encoded by k141_478916_flag_0_multi_6_9885_len_18673_4.
- ATP [cytosol] + H2O [cytosol] + L-Threonine [periplasm] -> ADP [cytosol] + H+ [cytosol] + Phosphate [cytosol] + L-Threonine [cytosol]. L-threonine transport via ABC system (periplasm), encoded by k141_145223_flag_1_multi_5_0000_len_14207_4.
- H+ [periplasm] + Uridine [periplasm] -> H+ [cytosol] + Uridine [cytosol]. Uridine transport in via proton symport (periplasm), encoded by k141_478916_flag_0_multi_6_9885_len_18673_4.
- ATP [cytosol] + H2O [cytosol] + L-Valine [periplasm] -> ADP [cytosol] + H+ [cytosol] + Phosphate [cytosol] + L-Valine [cytosol]. L-valine transport via ABC system (periplasm), encoded by k141_145223_flag_1_multi_5_0000_len_14207_4.
- L-Alanine [periplasm] + ATP [cytosol] + H2O [cytosol] -> ADP [cytosol] + L-Alanine [cytosol] + H+ [cytosol] + Phosphate [cytosol]. L-alanine transport via ABC system (periplasm), encoded by k141_145223_flag_1_multi_5_0000_len_14207_4.
- L-Alanine [cytosol] -> L-Alanine [periplasm]. L-alanine export via facilited diffusion, no gene assigned.
- Cadmium [cytosol] + H+ [periplasm] + Potassium [periplasm] -> Cadmium [periplasm] + H+ [cytosol] + Potassium [cytosol]. Cadmium (Cd+2) transport out via proton antiport (periplasm), encoded by (k141_22977_flag_1_multi_6_0000_len_28536_9 and k141_321995_flag_1_multi_7_0000_len_11350_3 and k141_384413_flag_1_multi_7_0000_len_3285_3) or (k141_252565_flag_1_multi_6_0000_len_9022_2 and k141_67639_flag_1_multi_6_0000_len_23830_6 and k141_67639_flag_1_multi_6_0000_len_23830_8).
- Potassium [cytosol] + Ammonium [periplasm] -> Potassium [periplasm] + Ammonium [cytosol]. Ammonium transport out via K+ antiport (periplasm), encoded by k141_306258_flag_1_multi_6_4527_len_13921_12.
- Co2+ [cytosol] + H+ [periplasm] + Potassium [periplasm] -> Co2+ [periplasm] + H+ [cytosol] + Potassium [cytosol]. Cobalt transport out via proton antiporter (periplasm), encoded by (k141_22977_flag_1_multi_6_0000_len_28536_9 and k141_321995_flag_1_multi_7_0000_len_11350_3 and k141_384413_flag_1_multi_7_0000_len_3285_3) or (k141_252565_flag_1_multi_6_0000_len_9022_2 and k141_67639_flag_1_multi_6_0000_len_23830_6 and k141_67639_flag_1_multi_6_0000_len_23830_8).
- Fe2+ [cytosol] + H+ [periplasm] + Potassium [periplasm] -> Fe2+ [periplasm] + H+ [cytosol] + Potassium [cytosol]. Iron(II) transport out via antiport (periplasm), encoded by (k141_22977_flag_1_multi_6_0000_len_28536_9 and k141_321995_flag_1_multi_7_0000_len_11350_3 and k141_384413_flag_1_multi_7_0000_len_3285_3) or (k141_252565_flag_1_multi_6_0000_len_9022_2 and k141_67639_flag_1_multi_6_0000_len_23830_6 and k141_67639_flag_1_multi_6_0000_len_23830_8).
- ATP [cytosol] + H2O [cytosol] + Potassium [periplasm] -> ADP [cytosol] + H+ [periplasm] + Potassium [cytosol] + Phosphate [cytosol]. H+/K+ gastric/non-gastric P-ATPase and ABC ATPase (periplasm) (EC 3.6.3.10, 3.6.3.12), encoded by k141_221577_flag_1_multi_4_0000_len_2802_2.
- H+ [periplasm] + Potassium [periplasm] + Nickel [cytosol] -> H+ [cytosol] + Potassium [cytosol] + Nickel [periplasm]. Nickel transport out via antiport (periplasm), encoded by (k141_22977_flag_1_multi_6_0000_len_28536_9 and k141_321995_flag_1_multi_7_0000_len_11350_3 and k141_384413_flag_1_multi_7_0000_len_3285_3) or (k141_252565_flag_1_multi_6_0000_len_9022_2 and k141_67639_flag_1_multi_6_0000_len_23830_6 and k141_67639_flag_1_multi_6_0000_len_23830_8).
- H+ [periplasm] + Potassium [periplasm] + Zinc [cytosol] -> H+ [cytosol] + Potassium [cytosol] + Zinc [periplasm]. Zinc transport out via antiport (periplasm), encoded by (k141_22977_flag_1_multi_6_0000_len_28536_9 and k141_321995_flag_1_multi_7_0000_len_11350_3 and k141_384413_flag_1_multi_7_0000_len_3285_3) or (k141_252565_flag_1_multi_6_0000_len_9022_2 and k141_67639_flag_1_multi_6_0000_len_23830_6 and k141_67639_flag_1_multi_6_0000_len_23830_8).
- ATP [cytosol] + Choline [periplasm] + H2O [cytosol] -> ADP [cytosol] + Choline [cytosol] + H+ [cytosol] + Phosphate [cytosol]. Choline transport via ABC system (periplasm), encoded by k141_412723_flag_1_multi_5_0000_len_10514_6.
- Choline [cytosol] + H+ [periplasm] -> Choline [periplasm] + H+ [cytosol]. Choline transport via proton antiport (periplasm), no gene assigned.
- ATP [cytosol] + Chromate [periplasm] + H2O [cytosol] -> ADP [cytosol] + Chromate [cytosol] + H+ [cytosol] + Phosphate [cytosol]. Chromate transport via ABC system (periplasm), encoded by k141_91643_flag_1_multi_6_0000_len_7723_2.
- Chromate [cytosol] + H+ [periplasm] -> Chromate [periplasm] + H+ [cytosol]. Chromate transport out via proton antiport (cytoplasm to periplasm), encoded by k141_256130_flag_1_multi_6_0000_len_1871_2.